One subsystem of KBase model GCF_000008385.1, a genome-scale metabolic model of Wolbachia endosymbiont strain TRS of Brugia malayi: 10 reactions and 10 genes.
The model file names no subsystems; reactions are grouped by the subsystem or pathway that their identifiers have in BiGG, VMH, KEGG or MetaCyc, so a group may be only a fragment of its pathway.

1. (S)-malate:NAD+ oxidoreductase, EC 1.1.1.299, 1.1.1.37
   NAD + L-Malate <-> NADH + Oxaloacetate + H+  (cytosol)
   Genes: WBM_RS01435
   KEGG R00342

2. acetyl-CoA:oxaloacetate C-acetyltransferase (thioester-hydrolysing), EC 2.3.3.1, 2.3.3.16, 2.3.3.3
   H2O + Acetyl-CoA + Oxaloacetate -> CoA + H+ + Citrate  (cytosol)
   Genes: WBM_RS04520
   KEGG R00351

3. citrate hydro-lyase (cis-aconitate-forming), EC 4.2.1.3, 4.2.1.4
   Citrate <-> H2O + cis-Aconitate  (cytosol)
   Genes: WBM_RS03215
   KEGG R01325

4. isocitrate hydro-lyase (cis-aconitate-forming), EC 4.2.1.3
   Isocitrate <-> H2O + cis-Aconitate  (cytosol)
   Genes: WBM_RS03215
   KEGG R01900

5. Succinate:CoA ligase (ADP-forming), EC 6.2.1.5
   ATP + CoA + Succinate <-> ADP + Phosphate + Succinyl-CoA  (cytosol)
   Genes: WBM_RS03070 and WBM_RS03075
   KEGG R00405

6. succinyl-CoA:enzyme N6-(dihydrolipoyl)lysine S-succinyltransferase, EC 2.3.1.61
   Succinyl-CoA + Dihydrolipoamide <-> CoA + S-Succinyldihydrolipoamide  (cytosol)
   Genes: WBM_RS00665
   KEGG R02570

7. 3-Carboxy-1-hydroxypropyl-ThPP:lipoamde, EC 1.2.4.2
   Lipoamide + 3-Carboxy-1-hydroxypropyl-ThPP <-> TPP + S-Succinyldihydrolipoamide  (cytosol)
   Genes: WBM_RS02330 and WBM_RS02260
   KEGG R03316

8. 2-Oxoglutarate:Thiamin diphosphate 2-oxidoreductase(decarboxylating, EC 1.2.4.2
   2-Oxoglutarate + TPP + H+ -> CO2 + 3-Carboxy-1-hydroxypropyl-ThPP  (cytosol)
   Genes: WBM_RS02330 and WBM_RS02260
   KEGG R00621

9. Isocitrate:NAD+ oxidoreductase (decarboxylating), EC 1.1.1.286, 1.1.1.41
   NAD + Isocitrate -> NADH + CO2 + 2-Oxoglutarate  (cytosol)
   Genes: WBM_RS02165
   KEGG R00709

10. (S)-malate hydro-lyase (fumarate-forming), EC 4.2.1.2
   L-Malate <-> H2O + Fumarate  (cytosol)
   Genes: WBM_RS02990
   KEGG R01082

Subsystem: Citrate cycle (TCA cycle)